iZM4_478 (danlab-uw/zmRBA): genome-scale metabolic model of Zymomonas mobilis subsp. mobilis ZM4 = ATCC 31821
File i_ZM4_489_isoprene+IDI.xml in the GitHub repository danlab-uw/zmRBA.

The model has 877 reactions, 809 metabolites and 488 genes. Metabolites by compartment: cytoplasm 625, periplasm 93, extracellular 91.

Subsystems (reactions, genes):
- Cofactor and Prosthetic Group Biosynthesis: 135, 113
- Exchange: 93, 0
- Cell Envelope Biosynthesis: 92, 32
- Transport, Outer Membrane Porin: 80, 0
- Nucleotide Salvage Pathway: 73, 28
- Transport, Inner Membrane: 41, 11
- Glycerophospholipid Metabolism: 33, 11
- Alternate Carbon Metabolism: 28, 28
- Arginine and Proline Metabolism: 27, 27
- Purine and Pyrimidine Biosynthesis: 22, 22
- tRNA Charging: 21, 23
- Inorganic Ion Transport and Metabolism: 21, 15
- Tyrosine, Tryptophan, and Phenylalanine Metabolism: 19, 21
- Valine, Leucine, and Isoleucine Metabolism: 15, 11
- Threonine and Lysine Metabolism: 14, 15
- Biomass: 11, 27
- Cysteine Metabolism: 11, 20
- Histidine Metabolism: 11, 13
- Pentose Phosphate Pathway: 11, 9
- Glycolysis/Gluconeogenesis: 11, 14
- Murein Recycling: 10, 5
- Methionine Metabolism: 10, 9
- Oxidative Phosphorylation: 10, 21
- Transport, Outer Membrane: 7, 0
- Alanine and Aspartate Metabolism: 7, 7
- Citric Acid Cycle: 6, 6
- Pyruvate Metabolism: 6, 8
- Glycine and Serine Metabolism: 6, 6
- Membrane Lipid Metabolism: 5, 8
- Folate Metabolism: 5, 4
- Nitrogen Metabolism: 5, 5
- Heterologous Pathways: 5, 2
- Unassigned: 4, 5
- Glutamate Metabolism: 4, 5
- Anaplerotic Reactions: 4, 5
- Methylglyoxal Metabolism: 3, 5
- Lipopolysaccharide Biosynthesis / Recycling: 3, 7
- Glyoxylate Metabolism: 2, 1
- Energy metabolism: 2, 7
- cell envelope biosynthesis: 2, 1
- Energy Metabolism: 1, 1
- Folate metabolism: 1, 1

Biomass reaction Biomass reaction: 0.0549 Carbohydrates (Z. mobilis) + 0.0297 DNA (Z. mobilis) + 0.0769 Lipids (Z. mobilis) + 0.0275 Peptidoglycan (Z. mobilis) + 0.527 Protein (Z. mobilis) + 0.242 RNA (Z. mobilis) + 0.0428 Small Molecules (Z. mobilis) + 85.9968 ATP + 85.9968 H2O => 85.9968 ADP + 85.9968 H+ + 85.9968 Phosphate